# Homologous recombination - Candidatus Arthromitus sp. SFB-mouse-Yit
KEGG pathway asm03440
Organism: Candidatus Arthromitus sp. SFB-mouse-Yit (Prokaryotes > Bacteria > Clostridia > Neoarthromitus)
The steps and any description are KEGG's general ones. This genome's genes are matched to them by orthology.
Class: Genetic Information Processing > Replication and repair

Homologous recombination (HR) is essential for the accurate repair of DNA double-strand breaks (DSBs), potentially lethal lesions. HR takes place in the late S-G2 phase of the cell cycle and involves the generation of a single-stranded region of DNA, followed by strand invasion, formation of a Holliday junction, DNA synthesis using the intact strand as a template, branch migration and resolution. It is investigated that RecA/Rad51 family proteins play a central role. The breast cancer susceptibility protein Brca2 and the RecQ helicase BLM (Bloom syndrome mutated) are tumor suppressors that maintain genome integrity, at least in part, through HR.

## Genes
* recJ (MOUSESFB_0469): single-stranded-DNA-specific exonuclease RecJ [K07462; EC 3.1.-.-]
* MOUSESFB_0058: single-strand binding protein family [K03111]
* ssb (MOUSESFB_1407): single-strand binding protein [K03111]
* recF (MOUSESFB_0003): DNA replication and repair protein RecF [K03629]
* recO (MOUSESFB_0496): DNA repair protein recO [K03584]
* recR (MOUSESFB_0034): recombination protein recr [K06187]
* recA (MOUSESFB_0704): recombinase A [K03553]
* ruvA (MOUSESFB_0812): Holliday junction DNA helicase RuvA [K03550]
* ruvB (MOUSESFB_0811): Holliday junction DNA helicase RuvB [K03551; EC 5.6.2.4]
* recG (MOUSESFB_0578): ATP-dependent DNA helicase RecG [K03655; EC 5.6.2.4]
* recD (MOUSESFB_1179): RecD/TraA family helicase [K03581; EC 3.1.11.5]
* dnaE (MOUSESFB_0082): DNA polymerase III DnaE [K02337; EC 2.7.7.7]
* polC (MOUSESFB_0687): DNA polymerase III PolC [K03763; EC 2.7.7.7]
* dnaN (MOUSESFB_0002): DNA polymerase III, beta subunit [K02338; EC 2.7.7.7]
* dnaX (MOUSESFB_0032): putative DNA polymerase III subunits gamma and tau [K02343; EC 2.7.7.7]
* holA (MOUSESFB_0884): DNA polymerase III subunit delta [K02340; EC 2.7.7.7]
* holB (MOUSESFB_1333): DNA polymerase III subunit delta' [K02341; EC 2.7.7.7]
* MOUSESFB_1141: exonuclease [K02342; EC 2.7.7.7]
* priA (MOUSESFB_0558): primosome assembly protein PriA [K04066; EC 5.6.2.4]
